Organism: Escherichia coli K-12
Category: Metabolite Pathway / Metabolic

Summary:
Phospholipids are membrane components in E. coli. The major phospholipids of E. coli are phosphatidylethanolamine, phosphatidylglycerol, and cardiolipin. All phospholipids contain sn-glycerol-3-phosphate esterified with fatty acids at the sn-1 and sn-2 positions. The reaction starts from a glycerone phosphate (dihydroxyacetone phosphate) produced in glycolysis. The glycerone phosphate is transformed into an sn-glycerol 3-phosphate (glycerol 3 phosphate) by NADPH-driven glycerol-3-phosphate dehydrogenase. sn-Glycerol 3-phosphate is transformed to a 1-acyl-sn-glycerol 3-phosphate (lysophosphatidic acid). This can be achieved by an sn-glycerol-3-phosphate acyltransferase that interacts either with a long-chain acyl-CoA or with an acyl-[acp]. The 1-acyl-sn-glycerol 3-phosphate is transformed into a 1,2-diacyl-sn-glycerol 3-phosphate (phosphatidic acid) through a 1-acylglycerol-3-phosphate O-acyltransferase. This compound is then converted into a CPD-diacylglycerol through a CTP phosphatidate cytididyltransferase. CPD-diacylglycerol can be transformed either into an L-1-phosphatidylserine or an L-1-phosphatidylglycerol-phosphate through a phosphatidylserine synthase or a phosphatidylglycerophosphate synthase, respectively. The L-1-phosphatidylserine transforms into L-1-phosphatidylethanolamine through a phosphatidylserine decarboxylase. On the other hand, L-1-phosphatidylglycerol-phosphate gets transformed into an L-1-phosphatidyl-glycerol through a phosphatidylglycerophosphatase. These 2 products combine to produce a cardiolipin and an ethanolamine. The L-1 phosphatidyl-glycerol can also interact with cardiolipin synthase resulting in a glycerol and a cardiolipin.

References:
PMID 8041620, PMID 9278503, PMID 16738553, PMID 10074094, PMID 6251087, PMID 6997313, PMID 1557036, PMID 2995358, PMID 2002065, PMID 9205837, PMID 3042771, PMID 7610040, PMID 3003065, PMID 8195097, PMID 9097040, PMID 2846511, PMID 8940025

Pathway: Phospholipid Biosynthesis CL(14:0/19:0cycw7/14:0/19:0cycw7) (SMP0626279)